Nitrogen metabolism in an organism or community that the file does not name
Subsystem of SRR9205586.asm1 (Gibbons-Lab/2021_microbiome_course_data), a genome-scale metabolic model of an organism or community that the file does not name. It holds 14 reactions and 11 genes.
The model file names no subsystems; reactions are grouped by the subsystem or pathway that their identifiers have in BiGG, VMH, KEGG or MetaCyc, so a group may be only a fragment of its pathway.

1. Agmatine deaminase (AGMDA), EC 3.5.3.12
   Agmatine + H2O -> N-Carbamoylputrescine + Ammonium  (cytosol)
   Genes: k141_0_24

2. N-carbamoylputrescine amidohydrolase (CBPAH)
   N-Carbamoylputrescine + 2 H2O + H+ -> Bicarbonate + Ammonium + Putrescine  (cytosol)
   Genes: k141_0_25

3. Allantoinase (ALLTN), EC 3.5.2.5
   Allantoin + H2O -> Allantoate + H+  (cytosol)
   Genes: k141_61_62 or k141_62_376

4. Glycine cleavage system, cytosol (GLYCL_2), EC 1.4.4.2, 1.8.1.4, 2.1.2.10
   CO2 + 5,10-Methylenetetrahydrofolate + NADH + Ammonium -> Glycine + NAD+ + 5,6,7,8-Tetrahydrofolate  (cytosol)
   Genes: k141_47_99

5. NADH:flavorubredoxin oxidoreductase (NHFRBO), EC 1.7.1.14
   H+ + NADH + 2 Nitric oxide -> H2O + Nitrous oxide + NAD+  (cytosol)
   Genes: k141_30_15

6. Nitrous oxide reductase (nadh) (N2OR), EC 1.7.99.6
   H+ + Nitrous oxide + NADH -> H2O + Nitrogen + NAD+  (cytosol)
   Genes: k141_66_286

7. Nitrite Reductase (NADPH) (NTRIR2y), EC 1.7.1.4
   5 H+ + 3 NADPH + Nitrite -> 2 H2O + 3 NADP+ + Ammonium  (cytosol)
   Genes: k141_88_52

8. Nitrite Reductase (Ubiquinole-8, periplasm) (NTRIR3pp)
   2 H+ [periplasm] + Nitrite [periplasm] + 3 Ubiquinol-8 [cytosol] -> 2 H2O [periplasm] + Ammonium [periplasm] + 3 Ubiquinone-8 [cytosol]
   Genes: k141_45_65

9. Nitrite Reductase (Menaquinole-8, periplasm) (NTRIR4pp)
   2 H+ [periplasm] + 3 Menaquinol 8 [cytosol] + Nitrite [periplasm] -> 2 H2O [periplasm] + 3 Menaquinone 8 [cytosol] + Ammonium [periplasm]
   Genes: k141_45_65

10. Nitrite reductase (NADH) (NTRIRx)
   4 H+ + 3 NADH + Nitrite -> H2O + 3 NAD+ + Ammonium hydroxide  (cytosol)
   Genes: k141_88_52

11. Nitrite reductase (NADPH) (NTRIRy), EC 1.7.1.4
   4 H+ + 3 NADPH + Nitrite -> H2O + 3 NADP+ + Ammonium hydroxide  (cytosol)
   Genes: k141_88_52

12. Ureidoglycolate hydrolase (UGLYCH), EC 3.5.1.116, 3.5.3.19
   H2O + 2 H+ + (-)-Ureidoglycolate -> CO2 + Glyoxylate + 2 Ammonium  (cytosol)

13. Glutamate dehydrogenase (NAD) (GDH1), EC 1.4.1.2, 1.4.1.3, 1.4.1.4
   L-Glutamate + H2O + NAD+ <-> 2-Oxoglutarate + 2 H+ + NADH + Ammonia  (cytosol)
   Genes: k141_28_55

14. L-glutamate ferredoxin oxidoreductase (GLMS_syn), EC 1.4.7.1
   2-Oxoglutarate + 2 Reduced ferredoxin + L-Glutamine + 2 H+ -> 2 Oxidized ferredoxin + 2 L-Glutamate  (cytosol)
   Genes: k141_66_110